AGORA2 Staphylococcus capitis VCU116: Biotin metabolism
Organism: Staphylococcus capitis VCU116
7 reactions and 9 genes.

1. Biotin-amide amidohydrolase (BAAH)
   Biotin amide + H2O ⇌ Biotin + Ammonium  (cytosol)
   Genes: WP_002432525.1 or SEVCU116_RS04160 or SEVCU116_RS07735

2. Biotin-[Acetyl Coenzyme A-Carboxylase] Ligase (BACCL), EC 6.2.1.11, 6.3.4.10, 6.3.4.11, 6.3.4.15, 6.3.4.9
   ATP + Biotin + H+ → Biotinyl-5-AMP + Diphosphate  (cytosol)
   Genes: SEVCU116_RS11800

3. biotin-[acetyl-CoA-carboxylase] ligase, irreversible (BACCLi), EC 6.2.1.11, 6.3.4.9, 6.3.4.10, 6.3.4.11, 6.3.4.15
   Biotinyl-5-AMP + Diphosphate → ATP + Biotin + H+  (cytosol)
   Genes: SEVCU116_RS11800

4. Holocarboxylase Synthestase (Biotin Protein Ligase) (BTNPL)
   Apocarboxylase (Lys residue) + Biotinyl-5-AMP → AMP + Holocarboxylase (biotin covalent bound to Lys residue of apoC) + H+  (cytosol)
   Genes: SEVCU116_RS11800

5. biotin-carboxyl-carrier-protein:carbon-dioxide ligase (ADP-forming) (BTNCLi)
   Holocarboxylase (biotin covalent bound to Lys residue of apoC) + ATP + Bicarbonate → ADP + Carboxybiotin-carboxyl-carrier protein + H+ + phosphate  (cytosol)
   Genes: (SEVCU116_RS11435 and SEVCU116_RS11430 and unknown gene and SEVCU116_RS11135) or WP_002435349.1

6. Biotinidase (Biotin) (BTND1), EC 3.5.1.12
   Biocytin + H2O → Biotin + L-lysine  (cytosol)
   Genes: WP_002432525.1 or SEVCU116_RS04160 or SEVCU116_RS07735

7. Biotin synthase (BTS4), EC 2.8.1.6
   S-Adenosyl-L-methionine + Dethiobiotin + Sulfur → Biotin + 5-Deoxyadenosine + H+ + L-methionine  (cytosol)
   Genes: 904334.4.1336.peg

Genes: WP_002432525.1, SEVCU116_RS04160, SEVCU116_RS07735, SEVCU116_RS11800, SEVCU116_RS11435, SEVCU116_RS11430, SEVCU116_RS11135, WP_002435349.1, 904334.4.1336.peg